AGORA2 Selenomonas ruminantium subsp ruminantium ATCC 12561: genome-scale metabolic model of Selenomonas ruminantium subsp ruminantium ATCC 12561 (version 2.01)
AGORA2 reconstructs the metabolism of human-associated microbes: drafts from KBase/ModelSEED refined with the DEMETER pipeline (Heinken et al. 2023, PMID 36658342).

The model has 1280 reactions, 1145 metabolites and 597 genes. Metabolites by compartment: cytosol 901, extracellular space 122, periplasm 122.

Subsystems (reactions, genes):
- Transport, periplasmatic: 250, 0
- Glycerophospholipid metabolism: 133, 9
- Exchange/demand reaction: 133, 110
- Fatty acid synthesis: 103, 7
- Nucleotide interconversion: 49, 28
- Lipopolysaccharide biosynthesis: 30, 16
- Cell wall biosynthesis: 29, 20
- Glycolysis/gluconeogenesis: 28, 27
- Vitamin B12 metabolism: 26, 15
- Pyrimidine synthesis: 24, 16
- Valine, leucine, and isoleucine metabolism: 21, 11
- Ubiquinone and other terpenoid-quinone biosynthesis: 19, 1
- Folate metabolism: 19, 12
- Reactions with no subsystem: 19, 5
- Pentose phosphate pathway: 19, 20
- Arginine and proline metabolism: 18, 15
- Peptide metabolism: 18, 3
- Pyruvate metabolism: 16, 18
- Citric acid cycle: 16, 16
- Aminosugar metabolism: 15, 30
- Methionine and cysteine metabolism: 15, 13
- Starch and sucrose metabolism: 14, 15
- Terpenoid backbone biosynthesis: 14, 11
- Fructose and mannose metabolism: 12, 15
- Purine synthesis: 11, 10
- Vitamin B2 metabolism: 11, 8
- Glycine, serine, alanine, and threonine metabolism: 11, 12
- Histidine metabolism: 11, 12
- Phenylalanine metabolism: 11, 13
- Pyrimidine catabolism: 11, 7
- NAD metabolism: 11, 10
- Purine catabolism: 10, 11
- CoA synthesis: 10, 9
- Galactose metabolism: 9, 20
- Thiamine metabolism: 9, 6
- Alanine and aspartate metabolism: 9, 10
- Lysine metabolism: 8, 6
- Tryptophan metabolism: 8, 7
- Glyoxylate and dicarboxylate metabolism: 8, 11
- Vitamin B6 metabolism: 7, 5
- Pentose and glucuronate interconversions: 7, 6
- Heme synthesis: 7, 5
- Inositol phosphate metabolism: 6, 5
- Propanoate metabolism: 6, 5
- Urea cycle: 6, 5
- Glutamate metabolism: 5, 8
- Nucleotide salvage pathway: 4, 4
- Biotin metabolism: 4, 5
- Sulfur metabolism: 4, 6
- Glutathione metabolism: 4, 3
- Cholesterol metabolism: 4, 4
- Plant polysaccharide degradation: 4, 3
- Fatty acid oxidation: 3, 4
- Tyrosine metabolism: 3, 5
- Butanoate metabolism: 2, 2
- Nucleotide sugar metabolism: 2, 10
- tRNA Charging: 2, 2
- Unassigned: 2, 3
- Ascorbate and aldarate metabolism: 1, 1
- Beta-alanine metabolism: 1, 1
- Aminobenzoate degradation: 1, 1
- Transport, extracellular: 1, 0
- Benzoate degradation: 1, 2
- Tetrahydrobiopterin metabolism: 1, 2
- Miscellaneous: 1, 1
- Nitrogen metabolism: 1, 2
- Oxidative phosphorylation: 1, 2
- ROS detoxification: 1, 1